Chloroalkane and chloroalkene degradation in Listeria fleischmannii 1991
Subsystem of 1430899.3 (emmamglass/ProbioticsAndWomensHealth), a genome-scale metabolic model of Listeria fleischmannii 1991. It holds 4 reactions and 7 genes.
The model file names no subsystems; reactions are grouped by the subsystem or pathway that their identifiers have in BiGG, VMH, KEGG or MetaCyc, so a group may be only a fragment of its pathway.
Gene identifiers with a prefix, such as cad:Curi_c03680, appear to be sequence matches in KEGG and can belong to other species.

1. Reduced Ferredoxin:Acetylene Oxidoreductase (Atp-Hydrolysing), EC 1.18.6.1
   Ethyne + H2O + ATP + H+ + Reducedferredoxin <=> Ethylene + ADP + Phosphate + Oxidizedferredoxin  (cytosol)
   Genes: cad:Curi_c03680

2. cis-3-Chloro-2-propene-1-ol:NAD+ oxidoreductase, EC 1.1.1.1
   cis-3-Chloro-2-propene-1-ol + NAD <=> cis-3-Chloroallyl aldehyde + NADH + H+  (cytosol)
   Genes: bcer:BCK_17725 or reh:H16_B1699 or liv:LIV_1600 or vte:BHY08_10625 or ene:ENT_01630

3. rxn06890, EC 1.2.1.3
   H2O + cis-3-Chloroallyl aldehyde => cis-3-Chloroacrylic acid + 3 H+  (cytosol)
   Genes: meku:HUW50_05340

4. Chloroacetaldehyde:NAD+ oxidoreductase, EC 1.2.1.-, 1.2.1.3
   2-Chloroethanal + H2O + NAD <=> Chloroacetic acid + NADH + 2 H+  (cytosol)
   Genes: meku:HUW50_05340